Model Exported from COBRA Toolbox (Ampholyt/ppa-yli-comparison): G group1
Organism: Yarrowia lipolytica CLIB122
50 reactions.

reaction | equation | compartment | EC | gene rule | PMID
DGL | 0.01 1 2 Diacylglycerol yeast specific + H2O -> 0.02 Decanoate n C100 + 0.06 Dodecanoate n C120 + H + 0.27 Hexadecanoate n C160 + 0.17 Hexadecenoate n C161 + 0.05 octadecanoate n C180 + 0.24 octadecenoate n C181 + 0.09 octadecadienoate n C182 + 0.1 tetradecanoate n C140 + 0.01 mag SC c | cytoplasm | - | - | -
MGL | H2O + 0.01 mag SC c -> 0.02 Decanoate n C100 + 0.06 Dodecanoate n C120 + Glycerol + H + 0.27 Hexadecanoate n C160 + 0.17 Hexadecenoate n C161 + 0.05 octadecanoate n C180 + 0.24 octadecenoate n C181 + 0.09 octadecadienoate n C182 + 0.1 tetradecanoate n C140 | cytoplasm | - | - | -
DGRK SC | 0.01 1 2 Diacylglycerol yeast specific + ATP -> ADP + H + 0.01 Phosphatidate yeast specific | cytoplasm | - | - | -
membrane rSC4 bal | 0.012635 Ergosterol + 7e-06 Phosphatidate yeast specific + 6.9e-05 Phosphatidylcholine yeast specific + 5.1e-05 phosphatidylethanolamine yeast specific + 1.9e-05 phosphatidylserine yeast specific + 6.1e-05 phosphatidyl 1D myo inositol yeast specific + 0.001713 zymosterol -> membrane_c | cytoplasm | - | - | -
membrane c tp | membrane_c [cytoplasm] -> membrane_c(e) [extracellular] | several | - | - | -
rmembrane c tp | membrane_c(e) [extracellular] -> membrane_c [cytoplasm] | several | - | - | -
biomass WOtag YL | 1.18404 1 3 beta D Glucan + 0.47871 L_Alanine + 0.048 AMP + 0.16767 L_Arginine + 0.10611 L_Asparagine + 0.31041 L_Aspartate + 17.05 ATP + 0.04664 CMP + 0.00689 L_Cysteine + 0.00376 dAMP + 0.0025 dCMP + 0.0025 dGMP + 0.00376 dTMP + 0.10997 L_Glutamine + 0.3149 L_Glutamate + 0.303 Glycine + 0.541 Glycogen + 0.048 GMP + 17.05 H2O + 0.06918 L_Histidine + 0.20106 L_Isoleucine + 0.30926 L_Leucine + 0.29862 L_Lysine + 0.84295 Mannan + 0.0529 L_Methionine + 0.13971 L_Phenylalanine + 0.17185 L_Proline + 0.19344 L_Serine + 0.02087 Sulfate + 0.1997 L_Threonine + 0.02442 Trehalose + 0.02963 L_Tryptophan + 0.10643 L_Tyrosine + 0.0625 UMP + 0.27608 L_Valine + membrane_c -> 17.05 ADP + 17.05 H + 17.05 Phosphate | cytoplasm | - | - | -
biomass WOtag and glycogen YL | 1.18404 1 3 beta D Glucan + 0.47871 L_Alanine + 0.048 AMP + 0.16767 L_Arginine + 0.10611 L_Asparagine + 0.31041 L_Aspartate + 17.05 ATP + 0.04664 CMP + 0.00689 L_Cysteine + 0.00376 dAMP + 0.0025 dCMP + 0.0025 dGMP + 0.00376 dTMP + 0.10997 L_Glutamine + 0.3149 L_Glutamate + 0.303 Glycine + 0.048 GMP + 17.05 H2O + 0.06918 L_Histidine + 0.20106 L_Isoleucine + 0.30926 L_Leucine + 0.29862 L_Lysine + 0.84295 Mannan + 0.0529 L_Methionine + 0.13971 L_Phenylalanine + 0.17185 L_Proline + 0.19344 L_Serine + 0.02087 Sulfate + 0.1997 L_Threonine + 0.02442 Trehalose + 0.02963 L_Tryptophan + 0.10643 L_Tyrosine + 0.0625 UMP + 0.27608 L_Valine + membrane_c -> 17.05 ADP + 17.05 H + 17.05 Phosphate | cytoplasm | - | - | -
membrane WOtag | 0.00073 Ergosterol + 1e-05 Phosphatidate yeast specific + 6e-05 Phosphatidylcholine yeast specific + 5e-05 phosphatidylethanolamine yeast specific + 2e-05 phosphatidylserine yeast specific + 5e-05 phosphatidyl 1D myo inositol yeast specific + 0.00157 zymosterol -> membrane_c | cytoplasm | - | - | -
biomass_C | 0.943397 1 3 beta D Glucan + 0.567939 L_Alanine + 0.055401 AMP + 0.125563 L_Arginine + 0.186498 L_Asparagine + 0.186531 L_Aspartate + 23.09 ATP + 0.868358 Chitin monomer + 0.05721 CMP + 0.003632 L_Cysteine + 0.01007 dAMP + 0.010436 dCMP + 0.009226 dGMP + 0.010353 dTMP + 0.035251 Ergosterol + 0.243866 L_Glutamine + 0.243904 L_Glutamate + 0.509943 Glycine + 0.050871 GMP + 23.09 H2O + 0.053881 L_Histidine + 0.090566 L_Isoleucine + 0.19455 L_Leucine + 0.275005 L_Lysine + 0.235849 Mannan + 0.044232 L_Methionine + 5.8e-05 Phosphatidate yeast specific + 0.000346 Phosphatidylcholine yeast specific + 0.000237 phosphatidylethanolamine yeast specific + 0.082571 L_Phenylalanine + 0.206372 L_Proline + 3.5e-05 phosphatidylserine yeast specific + 7.5e-05 phosphatidyl 1D myo inositol yeast specific + 0.284699 L_Serine + 0.02 Sulfate + 0.210543 L_Threonine + 0.00686 Trehalose + 0.000234 triglyceride yeast specific + 0.002154 L_Tryptophan + 0.041282 L_Tyrosine + 0.059363 UMP + 0.172773 L_Valine + 0.003029 zymosterol -> 23.09 ADP + 23.09 H + 23.09 Phosphate | cytoplasm | - | - | -
LRO1 pc | 0.01 1 2 Diacylglycerol yeast specific + 0.01 Phosphatidylcholine yeast specific -> 0.01 triglyceride yeast specific + 0.01 lpc SC c | cytoplasm | - | - | -
PLB lpc | H2O + 0.01 lpc SC c -> H + 0.0374 Hexadecenoyl CoA n C161CoA + 0.638 Octadecynoyl CoA n C182CoA + 0.249 Octadecenoyl CoA n C181CoA + 0.0768 Palmitoyl CoA n C160CoA + 0.0105 Stearoyl CoA n C180CoA + 0.01 gpc SC c | cytoplasm | - | - | -
PL gpc | H2O + 0.01 gpc SC c -> Choline + Glycerol 3 phosphate + H | cytoplasm | - | - | -
ACAT epist | episterol + 0.63 Hexadecenoyl CoA n C161CoA + 0.22 Octadecenoyl CoA n C181CoA + 0.09 Palmitoyl CoA n C160CoA + 0.04 Stearoyl CoA n C180CoA + 0.02 Tetradecanoyl CoA n C140CoA -> Coenzyme_A + 0.01 SEepist SC c | cytoplasm | - | - | -
SEH epist | H2O + 0.01 SEepist SC c -> episterol + 0.09 Hexadecanoate n C160 + 0.63 Hexadecenoate n C161 + 0.04 octadecanoate n C180 + 0.22 octadecenoate n C181 + 0.02 tetradecanoate n C140 | cytoplasm | - | - | -
SEp form | 0.1735 SEepist SC c + 0.4082 SEergst SC c + 0.1327 SEfecost SC c + 0.0203 SElanost SC c + 0.2653 SEzymst SC c <-> SEparticle SC c | cytoplasm | - | - | -
SEparticle SC c tp | SEparticle SC c [cytoplasm] -> SEparticle SC c(e) [extracellular] | several | - | - | -
rseMed c tp | SEparticle SC c [cytoplasm] -> seMed(e) [extracellular] | several | - | - | -
seMed c tp | seMed(e) [extracellular] -> SEparticle SC c [cytoplasm] | several | - | - | -
ACAT ergst | Ergosterol + 0.005 Hexadecenoyl CoA n C161CoA + 0.43 Octadecenoyl CoA n C181CoA + 0.54 Palmitoyl CoA n C160CoA + 0.02 Stearoyl CoA n C180CoA + 0.005 Tetradecanoyl CoA n C140CoA -> Coenzyme_A + 0.01 SEergst SC c | cytoplasm | - | - | -
SEH ergst | H2O + 0.01 SEergst SC c -> Ergosterol + 0.54 Hexadecanoate n C160 + 0.005 Hexadecenoate n C161 + 0.02 octadecanoate n C180 + 0.43 octadecenoate n C181 + 0.005 tetradecanoate n C140 | cytoplasm | - | - | -
ACAT fecost | fecosterol + 0.63 Hexadecenoyl CoA n C161CoA + 0.22 Octadecenoyl CoA n C181CoA + 0.09 Palmitoyl CoA n C160CoA + 0.04 Stearoyl CoA n C180CoA + 0.02 Tetradecanoyl CoA n C140CoA -> Coenzyme_A + 0.01 SEfecost SC c | cytoplasm | - | - | -
SEH fecost | H2O + 0.01 SEfecost SC c -> fecosterol + 0.09 Hexadecanoate n C160 + 0.63 Hexadecenoate n C161 + 0.04 octadecanoate n C180 + 0.22 octadecenoate n C181 + 0.02 tetradecanoate n C140 | cytoplasm | - | - | -
ACAT lanost | 0.38 Hexadecenoyl CoA n C161CoA + Lanosterol + 0.33 Octadecenoyl CoA n C181CoA + 0.21 Palmitoyl CoA n C160CoA + 0.07 Stearoyl CoA n C180CoA + 0.01 Tetradecanoyl CoA n C140CoA -> Coenzyme_A + 0.01 SElanost SC c | cytoplasm | - | - | -
SEH lanost | H2O + 0.01 SElanost SC c -> H + 0.21 Hexadecanoate n C160 + 0.38 Hexadecenoate n C161 + Lanosterol + 0.07 octadecanoate n C180 + 0.33 octadecenoate n C181 + 0.01 tetradecanoate n C140 | cytoplasm | - | - | -
ACAT zymst | 0.5 Hexadecenoyl CoA n C161CoA + 0.42 Octadecenoyl CoA n C181CoA + 0.04 Palmitoyl CoA n C160CoA + 0.03 Stearoyl CoA n C180CoA + 0.01 Tetradecanoyl CoA n C140CoA + zymosterol -> Coenzyme_A + 0.01 SEzymst SC c | cytoplasm | - | - | -
SEH zymst | H2O + 0.01 SEzymst SC c -> 0.04 Hexadecanoate n C160 + 0.5 Hexadecenoate n C161 + 0.03 octadecanoate n C180 + 0.42 octadecenoate n C181 + 0.01 tetradecanoate n C140 + zymosterol | cytoplasm | - | - | -
LDp form | 0.01 triglyceride yeast specific <-> 0.01 LDparticle SC c | cytoplasm | - | - | -
LDparticle SC c tp | 0.01 LDparticle SC c [cytoplasm] -> 0.01 LDparticle SC c(e) [extracellular] | several | - | - | -
rLDparticle SC c tp | LDparticle SC c(e) [extracellular] -> LDparticle SC c [cytoplasm] | several | - | - | -
rtagMed c tp | triglyceride yeast specific [cytoplasm] -> tagMed(e) [extracellular] | several | - | - | -
tagMed c tp | tagMed(e) [extracellular] -> triglyceride yeast specific [cytoplasm] | several | - | - | -
LRO1 pe | 0.01 1 2 Diacylglycerol yeast specific + 0.01 phosphatidylethanolamine yeast specific -> 0.01 triglyceride yeast specific + 0.01 lpe SC c | cytoplasm | - | - | -
PLB lpe | H2O + 0.01 lpe SC c -> H + 0.0374 Hexadecenoyl CoA n C161CoA + 0.638 Octadecynoyl CoA n C182CoA + 0.249 Octadecenoyl CoA n C181CoA + 0.0768 Palmitoyl CoA n C160CoA + 0.0105 Stearoyl CoA n C180CoA + 0.01 gpe SC c | cytoplasm | - | - | -
PL gpe | H2O + 0.01 gpe SC c -> Ethanolamine + Glycerol 3 phosphate + H | cytoplasm | - | - | -
LRO1 ps | 0.01 1 2 Diacylglycerol yeast specific + 0.01 phosphatidylserine yeast specific -> 0.01 triglyceride yeast specific + 0.01 lps SC c | cytoplasm | - | - | -
PLB lps | H2O + 0.01 lps SC c -> H + 0.0374 Hexadecenoyl CoA n C161CoA + 0.638 Octadecynoyl CoA n C182CoA + 0.249 Octadecenoyl CoA n C181CoA + 0.0768 Palmitoyl CoA n C160CoA + 0.0105 Stearoyl CoA n C180CoA + 0.01 gps SC c | cytoplasm | - | - | -
PL gps | H2O + 0.01 gps SC c -> Glycerol 3 phosphate + H + L_Serine | cytoplasm | - | - | -
PHOSPTD | 0.01 1 Acyl sn glycerol 3 phosphate + H2O -> Phosphate + 0.01 mag SC c | cytoplasm | - | - | -
PLB pc | H2O + 0.01 Phosphatidylcholine yeast specific -> H + 0.0374 Hexadecenoyl CoA n C161CoA + 0.638 Octadecynoyl CoA n C182CoA + 0.249 Octadecenoyl CoA n C181CoA + 0.0768 Palmitoyl CoA n C160CoA + 0.0105 Stearoyl CoA n C180CoA + 0.01 lpc SC c | cytoplasm | - | - | -
PLB pe | H2O + 0.01 phosphatidylethanolamine yeast specific -> H + 0.0374 Hexadecenoyl CoA n C161CoA + 0.638 Octadecynoyl CoA n C182CoA + 0.249 Octadecenoyl CoA n C181CoA + 0.0768 Palmitoyl CoA n C160CoA + 0.0105 Stearoyl CoA n C180CoA + 0.01 lpe SC c | cytoplasm | - | - | -
PLB ps | H2O + 0.01 phosphatidylserine yeast specific -> H + 0.0374 Hexadecenoyl CoA n C161CoA + 0.638 Octadecynoyl CoA n C182CoA + 0.249 Octadecenoyl CoA n C181CoA + 0.0768 Palmitoyl CoA n C160CoA + 0.0105 Stearoyl CoA n C180CoA + 0.01 lps SC c | cytoplasm | - | - | -
glycogen c tp | Glycogen [cytoplasm] <-> glycogen_c(e) [extracellular] | several | - | - | -
rETOHt | Ethanol [cytoplasm] -> Ethanol [extracellular] | several | - | - | - Closed in the default model.
erythroseS | ADP + D Erythrose 4 phosphate <-> ATP + erythrose | cytoplasm | - | - | -
erythritolS | H + Nicotinamide adenine dinucleotide reduced + erythrose <-> NAD+ + erythritol | cytoplasm | - | - | -
erythritolT | erythritol [cytoplasm] <-> erythritol [extracellular] | several | - | - | -
Boundary reactions, extracellular, leaves the system: LDparticle SC c(e); erythritol.
Boundary reactions, extracellular, enters the system: tre_c(e).